Citrate cycle (TCA cycle) in an organism or community that the file does not name
Subsystem of GFM_TBhypometabat2152_SEED_model (celawson87/reverseEcology), a genome-scale metabolic model of an organism or community that the file does not name. It holds 9 reactions and 6 genes.
The model file names no subsystems; reactions are grouped by the subsystem or pathway that their identifiers have in BiGG, VMH, KEGG or MetaCyc, so a group may be only a fragment of its pathway.

1. Isocitrate:NADP+ oxidoreductase (decarboxylating) (rxn01387_c0), EC 1.1.1.42
   NADP + Isocitrate ⇌ H+ + Oxalosuccinate + NADPH  (cytosol_0)
   Genes: kb|g.234891.CDS.379

2. Oxalosuccinate:NADP+ oxidoreductase (decarboxylating) (rxn00199_c0), EC 1.1.1.42
   H+ + Oxalosuccinate → CO2 + 2-Oxoglutarate  (cytosol_0)
   Genes: kb|g.234891.CDS.379

3. 2-Oxoglutarate:Thiamin diphosphate 2-oxidoreductase(decarboxylating (rxn00441_c0), EC 1.2.4.2
   H+ + 2-Oxoglutarate + TPP → 3-Carboxy-1-hydroxypropyl-ThPP + CO2  (cytosol_0)
   Genes: kb|g.234891.CDS.547

4. 3-Carboxy-1-hydroxypropyl-ThPP:lipoamde (rxn02376_c0), EC 1.2.4.2
   Lipoamide + 3-Carboxy-1-hydroxypropyl-ThPP ⇌ S-Succinyldihydrolipoamide + TPP  (cytosol_0)
   Genes: kb|g.234891.CDS.547

5. succinyl-CoA:enzyme N6-(dihydrolipoyl)lysine S-succinyltransferase (rxn01872_c0), EC 2.3.1.61
   Dihydrolipoamide + Succinyl-CoA ⇌ S-Succinyldihydrolipoamide + CoA  (cytosol_0)
   Genes: kb|g.234891.CDS.547

6. (S)-malate:NAD+ oxidoreductase (rxn00248_c0), EC 1.1.1.37
   L-Malate + NAD ⇌ H+ + Oxaloacetate + NADH  (cytosol_0)
   Genes: kb|g.234891.CDS.378

7. isocitrate hydro-lyase (rxn01388_c0), EC 4.2.1.3
   Isocitrate ⇌ cis-Aconitate + H2O  (cytosol_0)
   Genes: unknown gene and (kb|g.234891.CDS.324 or kb|g.234891.CDS.323)

8. citrate hydro-lyase (rxn00974_c0), EC 4.2.1.3
   Citrate ⇌ cis-Aconitate + H2O  (cytosol_0)
   Genes: unknown gene and (kb|g.234891.CDS.324 or kb|g.234891.CDS.323)

9. Succinate:CoA ligase (ADP-forming) (rxn00285_c0), EC 6.2.1.4
   Succinate + ATP + CoA ⇌ Succinyl-CoA + Phosphate + ADP  (cytosol_0)
   Genes: unknown gene and kb|g.234891.CDS.171